Lipoic Acid Metabolism (SMP0381753)

Organism: Campylobacter showae CSUNSWCD
Category: Metabolite Pathway / Metabolic
Propagated by homology from SMP0000793

Description
Lipoic acid metabolism starts with caprylic acid being introduced into the cytoplasm, however, no transporter has been identified yet. i) Once caprylic acid is in the cytoplasm, it can react with a holo-acp through an ATP-driven 2-acylglycerophosphoethanolamine acyltransferase/acyl-ACP synthetase resulting in pyrophosphate, AMP, and octanoyl-[acp]. The latter compound can also be obtained from palmitate biosynthesis. ii) Octanoyl-acp then interacts with a lipoyl-carrier protein L-lysine through an octanoyltransferase resulting in a hydrogen ion, a holo-acyl-acp, and an N6-(octanoyl)lysine. iii) N6-(octanoyl)lysine reacts with an S-adenosylmethionine, a sulfurated[sulfur carrier], and a reduced ferredoxin through a lipoate-protein ligase A, resulting in a 5-deoxyadenosine, an L-methionine, an unsulfurated [sulfur carrier], oxidized ferredoxin, and protein N6-(octanoyl)lysine. Caprylic acid can also interact with ATP and a lipoyl-carrier protein-L-lysine through a lipoate-protein ligase A resulting in an AMP, pyrophosphate, hydrogen ion, and protein N6-(octanoyl)lysine. The latter compound reacts with an S-adenosylmethionine, a sulfurated[sulfur carrier] and a reduced ferredoxin through a lipoate-protein ligase A, resulting in a 5-deoxyadenosine, an L-methionine, an unsulfurated [sulfur carrier], oxidized ferredoxin, and a protein N6-(octanoyl)lysine. R-Lipoic acid can be absorbed from the environment, as seen in studies by Morris TW. In this pathway, the lipoyl-protein ligase LplA utilizes pre-existing lipoate that has been imported from outside the cell, and thus catalyzes a salvage pathway. Lipoic acid interacts with ATP and hydrogen ion through a lipoyl-protein ligase A, resulting in a pyrophosphate and a lipoyl-AMP (lipoyl-adenylate). This compound then interacts with a lipoyl-carrier protein-L-lysine through a lipoate-protein ligase A resulting in an AMP, a hydrogen ion, and a protein N6-(lipoyl) lysine. It has been suggested that the conversion of octanoylated-domains into lipoylated ones described in this pathway may be a type of a repair pathway, activated only if the other lipoate biosynthetic pathways are malfunctioning.